# 2-Oxocarboxylic acid metabolism - Puma concolor (puma)
KEGG pathway pcoo01210
Organism: Puma concolor (puma) (Eukaryotes > Animals > Mammals > Carnivora)
Derived from the reference map by orthology, which does not show that the pathway is active here.
Class: Pathway map

2-Oxocarboxylic acids, also called 2-oxo acids and alpha-keto acids, are the most elementary set of metabolites that includes pyruvate (2-oxopropanoate), 2-oxobutanoate, oxaloacetate (2-oxosuccinate) and 2-oxoglutarate. This diagram illustrates the architecture of chain extension and modification reaction modules for 2-oxocarboxylic acids. The chain extension module RM001 is a tricarboxylic pathway where acetyl-CoA derived carbon is used to extend the chain length by one. The chain modification modules RM002 (including RM032) and RM033, together with a reductive amination step (RC00006 or RC00036), generate basic and branched-chain amino acids, respectively. The modification module RM030 is used in the biosynthesis of glucosinolates, a class of plant secondary metabolites, for conversion to oxime followed by addition of thio-glucose moiety. Furthermore, the chain extension from 2-oxoadipate to 2-oxosuberate is followed by coenzyme B biosynthesis in methonogenic archaea.

Citrate cycle, first carbon oxidation, oxaloacetate => 2-oxoglutarate (module M00010, complete in this genome):
1) Oxaloacetate + Acetyl-CoA => Citrate. Citrate + CoA <=> Acetyl-CoA + H2O + Oxaloacetate (R00351, EC 2.3.3.1). Catalysed by citrate synthase: CS (112863661).
2) Citrate => Isocitrate. Citrate <=> cis-Aconitate + H2O (R01325, EC 4.2.1.3). Catalysed by aconitate hydratase: ACO2 (112863945), ACO1 (112871835). Then: Isocitrate <=> cis-Aconitate + H2O (R01900, EC 4.2.1.3). Catalysed by aconitate hydratase: ACO2, ACO1. Alternatively: Citrate <=> Isocitrate (R01324, EC 4.2.1.3). Catalysed by aconitate hydratase: ACO2, ACO1.
3) Isocitrate => 2-Oxoglutarate. Isocitrate + NADP+ <=> Oxalosuccinate + NADPH + H+ (R01899, EC 1.1.1.42). Catalysed by isocitrate dehydrogenase: IDH1 (112848784), IDH2 (112855372). Then: Oxalosuccinate <=> 2-Oxoglutarate + CO2 (R00268, EC 1.1.1.42). Catalysed by isocitrate dehydrogenase: IDH1, IDH2. Alternatively: Isocitrate + NADP+ <=> 2-Oxoglutarate + CO2 + NADPH + H+ (R00267, EC 1.1.1.42). Catalysed by isocitrate dehydrogenase: IDH1, IDH2. Alternatively: Isocitrate + NAD+ <=> 2-Oxoglutarate + CO2 + NADH + H+ (R00709, EC 1.1.1.41). Catalysed by isocitrate dehydrogenase (NAD+): IDH3A (112856068), IDH3G (112864951), IDH3B (112868802), IDH3G (112870839).

Further reactions:
3-Methyl-2-oxobutanoic acid <=> L-Valine. L-Valine + 2-Oxoglutarate <=> 3-Methyl-2-oxobutanoic acid + L-Glutamate (R01214, EC 2.6.1.42). Catalysed by branched-chain amino acid aminotransferase: BCAT1 (112867836).
(S)-3-Methyl-2-oxopentanoic acid <=> L-Isoleucine. L-Isoleucine + 2-Oxoglutarate <=> (S)-3-Methyl-2-oxopentanoic acid + L-Glutamate (R02199, EC 2.6.1.42). Catalysed by branched-chain amino acid aminotransferase: BCAT1.
N-Acetylornithine => L-Ornithine. N-Acetylornithine + H2O <=> Acetate + L-Ornithine (R00669, EC 3.5.1.14). Catalysed by aminoacylase: ACY1 (112852541).
2-Oxoglutarate <=> L-Glutamate. L-Alanine + 2-Oxoglutarate <=> Pyruvate + L-Glutamate (R00258, EC 2.6.1.2). Catalysed by alanine transaminase: GPT2 (112857377), GPT (112859659).
Links 2-Oxoglutarate + L-Phenylalanine and L-Glutamate + Phenylpyruvate. L-Phenylalanine + 2-Oxoglutarate <=> Phenylpyruvate + L-Glutamate (R00694, EC 2.6.1.1). Catalysed by aspartate aminotransferase, cytoplasmic: GOT1 (112854250), GOT1L1 (112858628); aspartate aminotransferase, mitochondrial: GOT2 (112857593).
Links 2-Oxoglutarate + L-Tyrosine and L-Glutamate + 3-(4-Hydroxyphenyl)pyruvate. L-Tyrosine + 2-Oxoglutarate <=> 3-(4-Hydroxyphenyl)pyruvate + L-Glutamate (R00734, EC 2.6.1.1). Catalysed by aspartate aminotransferase, cytoplasmic: GOT1, GOT1L1; aspartate aminotransferase, mitochondrial: GOT2.
2-Oxoglutarate => Succinyl-CoA. 2-Oxoglutarate + CoA + NAD+ <=> Succinyl-CoA + CO2 + NADH + H+ (R08549, EC 1.2.1.105). Catalysed by 2-oxoglutarate dehydrogenase E1 component: OGDHL (112854438), OGDH (112859873); dihydrolipoyl dehydrogenase: DLD (112867065); 2-oxoglutarate dehydrogenase E2 component (dihydrolipoamide succinyltransferase): DLST (112856096).
2-Oxoadipate => Glutaryl-CoA. 2-Oxoadipate + CoA + NAD+ <=> Glutaryl-CoA + CO2 + NADH + H+ (R01933, EC 1.2.1.-). Catalysed by dihydrolipoyl dehydrogenase: DLD; 2-oxoglutarate dehydrogenase E2 component (dihydrolipoamide succinyltransferase): DLST; 2-oxoadipate dehydrogenase E1 component: DHTKD1 (112867990).
2-Oxoadipate <=> L-2-Aminoadipate. L-2-Aminoadipate + 2-Oxoglutarate <=> 2-Oxoadipate + L-Glutamate (R01939, EC 2.6.1.39). Catalysed by kynurenine/2-aminoadipate aminotransferase: AADAT (112858885).
Pyruvate => Acetyl-CoA. Pyruvate + CoA + NAD+ <=> Acetyl-CoA + CO2 + NADH + H+ (R00209, EC 1.2.1.104). Catalysed by pyruvate dehydrogenase E1 component subunit alpha: PDHA2 (112858492), PDHA1 (112871680); pyruvate dehydrogenase E1 component subunit beta: PDHB (112852567); dihydrolipoyl dehydrogenase: DLD; pyruvate dehydrogenase E2 component (dihydrolipoyllysine-residue acetyltransferase): DLAT (112865533).
3-Methyl-2-oxobutanoic acid => 2-Methylpropanoyl-CoA. 3-Methyl-2-oxobutanoic acid + CoA + NAD+ <=> 2-Methylpropanoyl-CoA + CO2 + NADH + H+ (R01210, EC 1.2.1.25). Catalysed by 2-oxoisovalerate dehydrogenase E1 component subunit alpha: BCKDHA (112850695); 2-oxoisovalerate dehydrogenase E1 component subunit beta: BCKDHB (112862067); dihydrolipoyl dehydrogenase: DLD; 2-oxoisovalerate dehydrogenase E2 component (dihydrolipoyl transacylase): DBT (112871878).
2-Oxobutanoate <=> (S)-2-Aminobutanoate. (S)-2-Aminobutanoate + 2-Oxoglutarate <=> 2-Oxobutanoate + L-Glutamate (R10991, EC 2.6.1.42). Catalysed by branched-chain amino acid aminotransferase: BCAT1.
2-Oxobutanoate <=> (S)-2-Aminobutanoate. L-Alanine + 2-Oxobutanoate <=> Pyruvate + (S)-2-Aminobutanoate (R10992, EC 2.6.1.44). Catalysed by alanine-glyoxylate transaminase / (R)-3-amino-2-methylpropionate-pyruvate transaminase: AGXT2 (112860450).
(S)-3-Methyl-2-oxopentanoic acid => (S)-2-Methylbutanoyl-CoA. (S)-3-Methyl-2-oxopentanoic acid + CoA + NAD+ <=> (S)-2-Methylbutanoyl-CoA + CO2 + NADH + H+ (R03171, EC 1.2.1.25). Catalysed by 2-oxoisovalerate dehydrogenase E1 component subunit alpha: BCKDHA; 2-oxoisovalerate dehydrogenase E1 component subunit beta: BCKDHB; dihydrolipoyl dehydrogenase: DLD; 2-oxoisovalerate dehydrogenase E2 component (dihydrolipoyl transacylase): DBT.
Oxaloacetate <=> L-Aspartate. L-Aspartate + 2-Oxoglutarate <=> Oxaloacetate + L-Glutamate (R00355, EC 2.6.1.1). Catalysed by aspartate aminotransferase, cytoplasmic: GOT1, GOT1L1; aspartate aminotransferase, mitochondrial: GOT2.
4-Methyl-2-oxopentanoate <=> L-Leucine. L-Leucine + 2-Oxoglutarate <=> 4-Methyl-2-oxopentanoate + L-Glutamate (R01090, EC 2.6.1.42). Catalysed by branched-chain amino acid aminotransferase: BCAT1.
4-Methyl-2-oxopentanoate => 3-Methylbutanoyl-CoA. 4-Methyl-2-oxopentanoate + CoA + NAD+ <=> 3-Methylbutanoyl-CoA + CO2 + NADH + H+ (R01651, EC 1.2.1.25). Catalysed by 2-oxoisovalerate dehydrogenase E1 component subunit alpha: BCKDHA; 2-oxoisovalerate dehydrogenase E1 component subunit beta: BCKDHB; dihydrolipoyl dehydrogenase: DLD; 2-oxoisovalerate dehydrogenase E2 component (dihydrolipoyl transacylase): DBT.
L-Alanine <=> Pyruvate. L-Alanine + Glyoxylate <=> Pyruvate + Glycine (R00369, EC 2.6.1.44). Catalysed by alanine-glyoxylate transaminase / (R)-3-amino-2-methylpropionate-pyruvate transaminase: AGXT2; alanine-glyoxylate transaminase / serine-glyoxylate transaminase / serine-pyruvate transaminase: AGXT (112867705).
Links 2-Oxo-5-methylthiopentanoic acid and Homomethionine. 2-Oxo-5-methylthiopentanoic acid + L-Amino acid <=> Homomethionine + 2-Oxo acid (R08622, EC 2.6.1.-). Catalysed by branched-chain amino acid aminotransferase: BCAT1.
Links 2-Oxo-6-methylthiohexanoic acid and Dihomomethionine. 2-Oxo-6-methylthiohexanoic acid + L-Amino acid <=> Dihomomethionine + 2-Oxo acid (R08626, EC 2.6.1.-). Catalysed by branched-chain amino acid aminotransferase: BCAT1.

Modules complete in this genome:
Lysine degradation, lysine => saccharopine => acetoacetyl-CoA (M00032)
Citrate cycle, first carbon oxidation, oxaloacetate => 2-oxoglutarate (M00010)
Citrate cycle, second carbon oxidation, 2-oxoglutarate => oxaloacetate (M00011)
Pyruvate oxidation, pyruvate => acetyl-CoA (M00307)
